Gut microbiome atlas model msp_0414: Peptidoglycan biosynthesis
Organism: Duodenibacillus massiliensis (metagenomic species pangenome msp_0414)
8 reactions.
The model file names no subsystems; reactions are grouped by the subsystem or pathway that their identifiers have in BiGG, VMH, KEGG or MetaCyc, so a group may be only a fragment of its pathway.

1. UDP-N-acetylmuramoyl-L-alanyl-D-glutamyl-L-lysine:alanyl-D-alanine, EC 6.3.2.10
   ATP + Ala-Ala + UDP-N-acetylmuramoyl-L-alanyl-D-glutamyl-L-lysine -> ADP + Phosphate + H+ + UDP-N-acetylmuramoyl-L-alanyl-D-glutamyl-L-lysyl-D-alanyl-D-alanine  (cytosol)

2. UDP-N-acetylmuramoyl-L-alanyl-D-glutamyl-L-lysine:alanyl-D-alanine, EC 6.3.2.10
   ATP + Ala-Ala + UDP-N-acetylmuramoyl-L-alanyl-gamma-D-glutamyl-L-lysine -> ADP + Phosphate + H+ + UDPMurAc(oyl-L-Ala-D-gamma-Glu-L-Lys-D-Ala-D-Ala)  (cytosol)

3. UDPMurAc(oyl-L-Ala-D-gamma-Glu-L-Lys-D-Ala-D-Ala):undecaprenyl-, EC 2.7.8.13
   Undecaprenylphosphate + UDPMurAc(oyl-L-Ala-D-gamma-Glu-L-Lys-D-Ala-D-Ala) <-> UMP + MurAc(oyl-L-Ala-D-gamma-Glu-L-Lys-D-Ala-D-Ala)-diphospho- undecaprenol  (cytosol)

4. UDPMurAc(oyl-L-Ala-D-gamma-Glu-L-Lys-D-Ala-D-Ala):undecaprenyl-, EC 2.7.8.13
   Undecaprenylphosphate + UDP-N-acetylmuramoyl-L-alanyl-D-glutamyl-6-carboxy-L-lysyl-D-alanyl- D-alanine <-> UMP + Undecaprenyl-diphospho-N-acetylmuramoyl-L-alanyl-D-glutamyl-meso-2-6-diaminopimeloyl-D-alanyl-D-alanine  (cytosol)

5. UDP-N-acetylglucosamine-N-acetylmuramyl-(pentapeptide)pyrophosphoryl-undecaprenol N-acetylglucosamine transferase, EC 2.4.1.227
   UDP-N-acetylglucosamine + Undecaprenyl-diphospho-N-acetylmuramoyl-L-alanyl-D-glutamyl-meso-2-6-diaminopimeloyl-D-alanyl-D-alanine <-> UDP + Undecaprenyl-diphospho-N-acetylmuramoyl--N-acetylglucosamine-L-ala-D-glu-meso-2-6-diaminopimeloyl-D-ala-D-ala  (cytosol)

6. UDP-N-acetylglucosamine-N-acetylmuramyl-(pentapeptide)pyrophosphoryl-undecaprenol N-acetylglucosamine transferase, EC 2.4.1.227
   UDP-N-acetylglucosamine + MurAc(oyl-L-Ala-D-gamma-Glu-L-Lys-D-Ala-D-Ala)-diphospho- undecaprenol <-> UDP + Undecaprenyl-diphospho-N-acetylmuramoyl-(N-acetylglucosamine)-L-alanyl-gamma-D-glutamyl-L-lysyl-D-alanyl-D-alanine  (cytosol)

7. Undecaprenyl-diphospho-N-acetylmuramoyl-(N-acetylglucosamine)-, EC 6.3.1.2
   ATP + NH3 + Undecaprenyl-diphospho-N-acetylmuramoyl-(N-acetylglucosamine)-L-alanyl-gamma-D-glutamyl-L-lysyl-D-alanyl-D-alanine -> ADP + Phosphate + H+ + Undecaprenyl-diphospho-N-acetylmuramoyl-(N-acetylglucosamine)-L-alanyl-D-isoglutaminyl-L-lysyl-D-alanyl-D-alanine  (cytosol)

8. Undecaprenyl-diphosphate phosphohydrolase, EC 3.6.1.27
   H2O + Bactoprenyl diphosphate -> Phosphate + H+ + Undecaprenylphosphate  (cytosol)